One subsystem of Path2Models BMID000000142726, a genome-scale metabolic model of Streptococcus pyogenes M1 476: 4 reactions and 2 genes.
The model assigns no subsystems; reactions are grouped by the KEGG pathway of their KEGG reaction, so a group may be only a fragment of its pathway. Arrows are two-way because the pipeline did not curate directions.

1. ATP:FMN adenylyltransferase, EC 2.7.7.2
   H(+) + ATP + flavin mononucleotide <-> diphosphate(3-) + FAD  (intracellular)
   Genes: M1GAS476_1018

2. riboflavin-5-phosphate phosphohydrolase (acid optimum), EC 3.1.3.-, 3.1.3.2
   H2O + flavin mononucleotide <-> riboflavin + phosphate  (intracellular)
   Genes: M1GAS476_0892

3. ATP:riboflavin 5'-phosphotransferase, EC 2.7.1.26
   H(+) + flavin mononucleotide + ADP <-> riboflavin + ATP  (intracellular)
   Genes: M1GAS476_1018

4. CTP:riboflavin 5'-phosphotransferase, EC 2.7.1.161
   H(+) + CDP + flavin mononucleotide <-> riboflavin + CTP(3-)  (intracellular)
   Genes: M1GAS476_1018

Subsystem: Riboflavin metabolism